A KEGG organism pathway
Organism: Enterococcus faecium T110 (Prokaryotes > Bacteria > Bacilli > Enterococcus)
Derived from the reference map by orthology, which does not show that the pathway is active here.

Genes:
- M395_07050: 30S ribosomal protein S1 [K02945]
- M395_05535: 30S ribosomal protein S2 [K02967]
- M395_00320: 30S ribosomal protein S3 [K02982]
- M395_00700: 30S ribosomal protein S4 [K02986]
- M395_00375: 30S ribosomal protein S5 [K02988]
- M395_00035: 30S ribosomal protein S6 [K02990]
- M395_00270: 30S ribosomal protein S7 [K02992]
- M395_00360: 30S ribosomal protein S8 [K02994]
- M395_12810: 30S ribosomal protein S9 [K02996]
- M395_00285: 30S ribosomal protein S10 [K02946]
- M395_00415: 30S ribosomal protein S11 [K02948]
- M395_00265: 30S ribosomal protein S12 [K02950]
- M395_00410: 30S ribosomal protein S13 [K02952]
- rpsN (M395_00355): 30S ribosomal protein S14 [K02954]
- rpsN (M395_01030): 30S ribosomal protein S14 [K02954]
- M395_00915: 30S ribosomal protein S15 [K02956]
- rpsP (M395_04705): 30S ribosomal protein S16 [K02959]
- M395_00335: 30S ribosomal protein S17 [K02961]
- M395_00045: 30S ribosomal protein S18 [K02963]
- M395_00310: 30S ribosomal protein S19 [K02965]
- M395_07715: 30S ribosomal protein S20 [K02968]
- M395_04250: 30S ribosomal protein S21 [K02970]
- M395_11380: 50S ribosomal protein L1 [K02863]
- rplB (M395_00305): 50S ribosomal protein L2 [K02886]
- M395_00290: 50S ribosomal protein L3 [K02906]
- M395_00295: 50S ribosomal protein L4 [K02926]
- M395_00350: 50S ribosomal protein L5 [K02931]
- M395_00365: 50S ribosomal protein L6 [K02933]
- rplL (M395_11370): 50S ribosomal protein L7/L12 [K02935]
- M395_00055: 50S ribosomal protein L9 [K02939]
- M395_11375: 50S ribosomal protein L10 [K02864]
- M395_11385: 50S ribosomal protein L11 [K02867]
- M395_12815: 50S ribosomal protein L13 [K02871]
- M395_00340: 50S ribosomal protein L14 [K02874]
- M395_00385: 50S ribosomal protein L15 [K02876]
- M395_00325: 50S ribosomal protein L16 [K02878]
- M395_00425: 50S ribosomal protein L17 [K02879]
- M395_00370: 50S ribosomal protein L18 [K02881]
- rplS (M395_04730): 50S ribosomal protein L19 [K02884]
- M395_01260: 50S ribosomal protein L20 [K02887]
- M395_09870: 50S ribosomal protein L21 [K02888]
- M395_00315: 50S ribosomal protein L22 [K02890]
- M395_00300: 50S ribosomal protein L23 [K02892]
- M395_00345: 50S ribosomal protein L24 [K02895]
- M395_00955: 50S ribosomal protein L25 [K02897]
- M395_09860: 50S ribosomal protein L27 [K02899]
- M395_00460: 50S ribosomal protein L28 [K02902]
- M395_00330: 50S ribosomal protein L29 [K02904]
- M395_00380: 50S ribosomal protein L30 [K02907]
- rpmE2 (M395_10125): 50S ribosomal protein L31 [K02909]
- rpmF (M395_06685): 50S ribosomal protein L32 [K02911]
- M395_05385: 50S ribosomal protein L33 [K02913]
- M395_11420: 50S ribosomal protein L33 [K02913]
- M395_13135: 50S ribosomal protein L34 [K02914]
- rpmI (M395_01255): 50S ribosomal protein L35 [K02916]
- M395_00405: 50S ribosomal protein L36 [K02919]
- M395_06705: 16S ribosomal RNA [K01977]
- M395_12155: 16S ribosomal RNA [K01977]
- M395_02205: 16S ribosomal RNA [K01977]
- M395_13050: 16S ribosomal RNA [K01977]
- M395_11735: 16S ribosomal RNA [K01977]
- M395_10335: 16S ribosomal RNA [K01977]
- M395_10330: 23S ribosomal RNA [K01980]
- M395_11730: 23S ribosomal RNA [K01980]
- M395_06715: 23S ribosomal RNA [K01980]
- M395_13045: 23S ribosomal RNA [K01980]
- M395_12150: 23S ribosomal RNA [K01980]
- M395_02210: 23S ribosomal RNA [K01980]
- M395_02215: 5S ribosomal RNA [K01985]
- M395_11725: 5S ribosomal RNA [K01985]
- M395_10325: 5S ribosomal RNA [K01985]
- M395_13040: 5S ribosomal RNA [K01985]
- M395_06720: 5S ribosomal RNA [K01985]
- M395_12145: 5S ribosomal RNA [K01985]

Name of this pathway: Ribosome - Enterococcus faecium T110
KEGG pathway eft03010
Class: Genetic Information Processing > Translation
